SRR9220470.asm1 (Gibbons-Lab/2021_microbiome_course_data): Glycine and Serine Metabolism
Organism: an organism or community that the file does not name
11 reactions and 15 genes.
The model file names no subsystems; reactions are grouped by the subsystem or pathway that their identifiers have in BiGG, VMH, KEGG or MetaCyc, so a group may be only a fragment of its pathway.

reaction | equation | compartment | EC | gene rule | PMID
(S)-alpha-hydroxyglutarate dehydrogenase | (S)-2-Hydroxyglutarate + NAD+ <-> 2-Oxoglutarate + H+ + NADH | cytosol | 1.1.1.272, 1.1.1.399 | k141_13_140 | -
Glycerate kinase | ATP + (R)-Glycerate -> D-Glycerate 2-phosphate + ADP + H+ | cytosol | 2.7.1.165, 2.7.1.31 | k141_13_234 | -
Homoserine dehydrogenase  NADH   irreversible | L-Aspartate 4-semialdehyde + H+ + NADH -> L-Homoserine + NAD+ | cytosol | 1.1.1.3 | k141_9_91 | -
Phosphoglycerate dehydrogenase | 3-Phospho-D-glycerate + NAD+ -> 3-Phosphohydroxypyruvate + H+ + NADH | cytosol | 1.1.1.95 | k141_13_140 or k141_15_347 or k141_2_553 | -
Phosphoserine transaminase | 3-Phosphohydroxypyruvate + L-Glutamate -> 2-Oxoglutarate + O-Phospho-L-serine | cytosol | 2.6.1.52 | k141_15_427 | -
Phosphoserine phosphatase (L-serine) | H2O + O-Phospho-L-serine -> Phosphate + L-Serine | cytosol | 3.1.3.3 | k141_14_42 or k141_2_90 or (k141_15_57 and k141_2_90) | -
Glycine hydroxymethyltransferase, reversible | L-Serine + 5,6,7,8-Tetrahydrofolate <-> Glycine + H2O + 5,10-Methylenetetrahydrofolate | cytosol | 2.1.2.1 | k141_2_478 | -
L-serine deaminase | L-Serine -> Ammonium + Pyruvate | cytosol | 4.3.1.15, 4.3.1.17, 4.3.1.19 | k141_2_209 or k141_8_4 | -
Phospho-L-serine phosphatase (periplasmic) | H2O + O-Phospho-L-serine -> Phosphate + L-Serine | periplasm | 3.1.3.3 | k141_18_17 | -
D-serine deaminase | D-Serine -> Ammonium + Pyruvate | cytosol | 4.3.1.18 | k141_2_209 | -
L-threonine dehydrogenase | NAD+ + L-Threonine -> L-2-Amino-3-oxobutanoate + H+ + NADH | cytosol | 1.1.1.103 | k141_15_447 or k141_2_381 | -